iUL909 (iAMB-RWTH-Aachen/Opol-GSMM): Sterol Biosynthesis
Organism: an organism or community that the file does not name
7 reactions and 3 genes.
The model file names no subsystems; reactions are grouped by the subsystem or pathway that their identifiers have in BiGG, VMH, KEGG or MetaCyc, so a group may be only a fragment of its pathway.

- CTP + (R)-Mevalonate -> (R)-5-Phosphomevalonate + CDP + H+ in the cytosol. Mevalonate kinase  ctp (EC 2.7.1.36), no gene assigned. PAS_chr1-3_0187
- (R)-5-Phosphomevalonate + ATP -> (R)-5-Diphosphomevalonate + ADP in the cytosol. Phosphomevalonate kinase (EC 2.7.4.2), encoded by OGAPODRAFT_88509. PAS_chr2-2_0318
- (R)-5-Diphosphomevalonate + ATP -> ADP + CO2 + Isopentenyl diphosphate + Phosphate in the cytosol. Diphosphomevalonate decarboxylase (EC 4.1.1.33), encoded by OGAPODRAFT_97594. PAS_chr1-4_0003
- GTP + (R)-Mevalonate -> (R)-5-Phosphomevalonate + GDP + H+ in the cytosol. Mevalonate kinase  gtp (EC 2.7.1.36), no gene assigned. PAS_chr1-3_0187
- (R)-Mevalonate + UTP -> (R)-5-Phosphomevalonate + H+ + UDP in the cytosol. Mevalonate kinase  utp (EC 2.7.1.36), no gene assigned. PAS_chr1-3_0187
- CoA + (R)-Mevalonate + 2 NADP <-> 2 H+ + Hydroxymethylglutaryl-CoA + 2 NADPH in the cytosol. Hydroxymethylglutaryl CoA reductase (EC 1.1.1.34), encoded by OGAPODRAFT_15791. PAS_chr2-2_0230
- ATP + (R)-Mevalonate -> (R)-5-Phosphomevalonate + ADP + H+ in the cytosol. Mevalonate kinase  atp (EC 2.7.1.36), no gene assigned. PAS_chr1-3_0187